1305849.3 (emmamglass/PATHGENN): Cyanoamino acid metabolism
Organism: Enterococcus faecium Aus0085
3 reactions and 5 genes.
The model file names no subsystems; reactions are grouped by the subsystem or pathway that their identifiers have in BiGG, VMH, KEGG or MetaCyc, so a group may be only a fragment of its pathway.
Identifiers like efau:EFAU085_02770 are KEGG genes, often of other species, which seem to stand in for this genome's matching genes.

reaction | equation | compartment | EC | gene rule | PMID
rxn15343_c: (R)-Prunasin beta-D-glucohydrolase | H2O + (R)-Prunasin ⇌ Mandelonitrile + ALPHA-D-GLUCOSE | cytosol | 3.2.1.118 | efau:EFAU085_02770 or eft:M395_03035 or now:GBF35_11770 or noa:BKM31_32915 | -
rxn15387_c: amygdalin beta-glucosidase | (R)-Prunasin + ALPHA-D-GLUCOSE ⇌ (R)-Amygdalin + H2O | cytosol | 3.2.1.117 | efau:EFAU085_02770 or eft:M395_03035 or now:GBF35_11770 or noa:BKM31_32915 | -
rxn02791_c: (5-Glutamyl)-peptide:amino-acid 5-glutamyltransferase | L-3-Cyanoalanine + L-Glutamate ⇌ gamma-Glutamyl-beta-cyanoalanine + H2O | cytosol | 2.3.2.2 | hpaz:K756_11830 | -